Galactose metabolism in Lacticaseibacillus rhamnosus DSM 20021 = JCM 1136 = NBRC 3425
Subsystem of Lactobacillus rhamnosus DSM 20021 = JCM 1136 = NBRC 3425 (Tjmoutinho/Lactobacillus), a genome-scale metabolic model of Lacticaseibacillus rhamnosus DSM 20021 = JCM 1136 = NBRC 3425. It holds 15 reactions and 25 genes.
The model file names no subsystems; reactions are grouped by the subsystem or pathway that their identifiers have in BiGG, VMH, KEGG or MetaCyc, so a group may be only a fragment of its pathway.

- UDP-glucose <=> UDP-galactose in the cytosol. UDPglucose 4-epimerase (EC 5.1.3.2), encoded by 1423797_._7_._peg_._1887 or 1423797_._7_._peg_._2790.
- UTP + D-Galactose 1-phosphate <=> PPi + UDP-galactose in the cytosol. UTP:alpha-D-galactose-1-phosphate uridylyltransferase (EC 2.7.7.10), encoded by 1423797_._7_._peg_._2791.
- H2O + Stachyose => Galactose + Melitose in the cytosol. a-galactosidase (stachyose) (EC 3.2.1.22), encoded by 1423797_._7_._peg_._1126 or 1423797_._7_._peg_._1442 or 1423797_._7_._peg_._1813 or 1423797_._7_._peg_._2000.
- H2O + Melibiose <=> D-Glucose + Galactose in the cytosol. melibiose galactohydrolase (EC 3.2.1.22), encoded by 1423797_._7_._peg_._1126 or 1423797_._7_._peg_._1442 or 1423797_._7_._peg_._1813 or 1423797_._7_._peg_._2000.
- ATP + Galactose <=> ADP + H+ + D-Galactose 1-phosphate in the cytosol. ATP:D-galactose 1-phosphotransferase (EC 2.7.1.6), encoded by 1423797_._7_._peg_._2789.
- H2O + Melitose => Sucrose + Galactose in the cytosol. Raffinose galactohydrolase (EC 3.2.1.22), encoded by 1423797_._7_._peg_._1126 or 1423797_._7_._peg_._1442 or 1423797_._7_._peg_._1813 or 1423797_._7_._peg_._2000.
- H2O + Sucrose => D-Glucose + D-Fructose in the cytosol. sucrose glucohydrolase (EC 3.2.1.10, 3.2.1.20, 3.2.1.48), encoded by (1423797_._7_._peg_._2019 or 1423797_._7_._peg_._2439 or 1423797_._7_._peg_._2440) or 1423797_._7_._peg_._449 or (1423797_._7_._peg_._2941 or 1423797_._7_._peg_._329).
- H2O + Lactose-6-phosphate => beta-D-Glucose + 6-Phospho-D-galactose in the cytosol. Lactose 6-phosphate 6-phosphogalactohydrolase (EC 3.2.1.85), encoded by 1423797_._7_._peg_._1178 or 1423797_._7_._peg_._2786.
- 6-Phospho-D-galactose <=> D-Tagatose 6-phosphate in the cytosol. D-Galactose 6-phosphate ketol-isomerase (EC 5.3.1.26), encoded by 1423797_._7_._peg_._2806 or 1423797_._7_._peg_._2805.
- UTP + D-Tagatose 6-phosphate <=> UDP + H+ + D-Tagatose 1,6-biphosphate in the cytosol. UTP:D-Tagatose 6-phosphate 1-phosphotransferase (EC 2.7.1.11), encoded by 1423797_._7_._peg_._833.
- CTP + D-Tagatose 6-phosphate <=> H+ + CDP + D-Tagatose 1,6-biphosphate in the cytosol. CTP:D-Tagatose 6-phosphate 1-phosphotransferase (EC 2.7.1.11), encoded by 1423797_._7_._peg_._833.
- ATP + D-Tagatose 6-phosphate <=> ADP + H+ + D-Tagatose 1,6-biphosphate in the cytosol. ATP:D-tagatose-6-phosphate 1-phosphotransferase (EC 2.7.1.11, 2.7.1.144, 2.7.1.56), encoded by ((1423797_._7_._peg_._2046 or 1423797_._7_._peg_._2803) and 1423797_._7_._peg_._2218) or 1423797_._7_._peg_._2203 or 1423797_._7_._peg_._833 or 1423797_._7_._peg_._2789.
- ITP + D-Tagatose 6-phosphate <=> H+ + IDP + D-Tagatose 1,6-biphosphate in the cytosol. ITP:D-Tagatose 6-phosphate 1-phosphotransferase (EC 2.7.1.11), encoded by 1423797_._7_._peg_._833.
- D-Tagatose 1,6-biphosphate <=> Glycerone-phosphate + Glyceraldehyde3-phosphate in the cytosol. D-tagatose 1,6-bisphosphate D-glyceraldehyde-3-phosphate-lyase (glycerone-phosphate-forming) (EC 4.1.2.40), encoded by 1423797_._7_._peg_._2117 or 1423797_._7_._peg_._2804.
- H2O + Manninotriose => Galactose + Melibiose in the cytosol. rxn03838 (EC 3.2.1.22), encoded by 1423797_._7_._peg_._1126 or 1423797_._7_._peg_._1442 or 1423797_._7_._peg_._1813 or 1423797_._7_._peg_._2000.